Cardiolipin Biosynthesis CL(12:0/13:0/i-13:0/i-20:0) (SMP0189770)

Organism: Homo sapiens
Category: Metabolite Pathway / Metabolic

Summary
Cardiolipin (CL) is an important component of the inner mitochondrial membrane where it constitutes about 20% of the total lipid composition. It is essential for the optimal function of numerous enzymes that are involved in mitochondrial energy metabolism (Wikipedia). Cardiolipin biosynthesis occurs mainly in the mitochondria, but there also exists an alternative synthesis route for CDP-diacylglycerol that takes place in the endoplasmic reticulum. This second route may supplement this pathway. All membrane-localized enzymes are coloured dark green in the image. First, dihydroxyacetone phosphate (or glycerone phosphate) from glycolysis is used by the cytosolic enzyme glycerol-3-phosphate dehydrogenase [NAD(+)] to synthesize sn-glycerol 3-phosphate. Second, the mitochondrial outer membrane enzyme glycerol-3-phosphate acyltransferase esterifies an acyl-group to the sn-1 position of sn-glycerol 3-phosphate to form 1-acyl-sn-glycerol 3-phosphate (lysophosphatidic acid or LPA). Third, the enzyme 1-acyl-sn-glycerol-3-phosphate acyltransferase converts LPA into phosphatidic acid (PA or 1,2-diacyl-sn-glycerol 3-phosphate) by esterifying an acyl-group to the sn-2 position of the glycerol backbone. PA is then transferred to the inner mitochondrial membrane to continue cardiolipin synthesis. Fourth, magnesium-dependent phosphatidate cytidylyltransferase catalyzes the conversion of PA into CDP-diacylglycerol. Fifth, CDP-diacylglycerol--glycerol-3-phosphate 3-phosphatidyltransferase synthesizes phosphatidylglycerophosphate (PGP). Sixth, phosphatidylglycerophosphatase and protein-tyrosine phosphatase dephosphorylates PGP to form phosphatidylglycerol (PG). Last, cardiolipin synthase catalyzes the synthesis of cardiolipin by transferring a phosphatidyl group from a second CDP-diacylglycerol to PG. It requires a divalent metal cation cofactor.

Proteins
Glycerol-3-phosphate dehydrogenase [NAD(+)], cytoplasmic (GPD1, P21695); 1-Acyl-sn-glycerol-3-phosphate acyltransferase epsilon (AGPAT5, Q9NUQ2); Phosphatidate cytidylyltransferase 2 (CDS2, O95674); CDP-diacylglycerol--glycerol-3-phosphate 3-phosphatidyltransferase, mitochondrial (PGS1, Q32NB8); Phosphatidylglycerophosphatase and protein-tyrosine phosphatase 1 (PTPMT1, Q8WUK0); Cardiolipin synthase (CRLS1, Q9UJA2); Glycerol-3-phosphate acyltransferase

Genes in the diagram
GPAM

Metabolites
CDP-DG(i-13:0/i-20:0); Coenzyme A; Cytidine monophosphate; Cytidine triphosphate; Dihydroxyacetone phosphate; Glycerol 3-phosphate; Hydrogen Ion; Lauroyl-CoA; LysoPA(12:0/0:0); NAD; NADH; PG(16:0/16:0); Phosphate; Pyrophosphate; Tridecanoyl-CoA; Water

Reactions among these elements
1. Dihydroxyacetone phosphate + NADH => Glycerol 3-phosphate + NAD; catalyst: Glycerol-3-phosphate dehydrogenase [NAD(+)], cytoplasmic (GPD1)
2. Lauroyl-CoA + Glycerol 3-phosphate => Coenzyme A + LysoPA(12:0/0:0); catalyst: Glycerol-3-phosphate acyltransferase (GPAM), glycerol-3-phosphate acyltransferase

References
PMID 16678169, PMID 21173190, PMID 22409430, PMID 16460752, PMID 24549054, PMID 7772607, PMID 14702039, PMID 17974005